A KEGG organism pathway
Organism: Bartonella henselae BM1374163 (Prokaryotes > Bacteria > Alphaproteobacteria > Bartonella)
Projected from a reference pathway through KEGG orthologs, so not all of it need apply to this organism.
Only part of this genome's gene assignments is listed here.

## Reaction sequence 1
Step 1: Phosphatidate => CDP-diacylglycerol. CTP + Phosphatidate <=> Diphosphate + CDP-diacylglycerol (R01799, EC 2.7.7.41). Catalysed by phosphatidate cytidylyltransferase: cdsA1 (PRJBM_00639).
Step 2: CDP-diacylglycerol => Phosphatidylserine. CDP-diacylglycerol + L-Serine <=> CMP + Phosphatidylserine (R01800, EC 2.7.8.8). Catalysed by CDP-diacylglycerol---serine O-phosphatidyltransferase: pssA (PRJBM_00531).
Step 3: Phosphatidylserine => Phosphatidylethanolamine. Phosphatidylserine <=> Phosphatidylethanolamine + CO2 (R02055, EC 4.1.1.65). Catalysed by phosphatidylserine decarboxylase: psdA (PRJBM_00530).

## Further reactions
* sn-Glycerol 3-phosphate <=> Glycerone phosphate. sn-Glycerol 3-phosphate + NAD+ <=> Glycerone phosphate + NADH + H+ (R00842, EC 1.1.1.94). Catalysed by glycerol-3-phosphate dehydrogenase (NAD(P)+): gpsA (PRJBM_00128).
* 1-Acyl-sn-glycerol 3-phosphate => Phosphatidate. Phosphatidate + CoA <=> 1-Acyl-sn-glycerol 3-phosphate + Acyl-CoA (R02241, EC 2.3.1.51). Catalysed by 1-acyl-sn-glycerol-3-phosphate acyltransferase: plsC (PRJBM_01617).
* sn-Glycerol 3-phosphate <=> Glycerone phosphate. sn-Glycerol 3-phosphate + NADP+ <=> Glycerone phosphate + NADPH + H+ (R00844, EC 1.1.1.94). Catalysed by glycerol-3-phosphate dehydrogenase (NAD(P)+): gpsA.
* sn-Glycerol 3-phosphate <=> Glycerone phosphate. sn-Glycerol 3-phosphate + FAD <=> Glycerone phosphate + FADH2 (R00848, EC 1.1.5.3). Catalysed by glycerol-3-phosphate dehydrogenase: glpD (PRJBM_00789).
* sn-Glycerol 3-phosphate => 1-Acyl-sn-glycerol 3-phosphate. Acyl phosphate + sn-Glycerol 3-phosphate <=> 1-Acyl-sn-glycerol 3-phosphate + Orthophosphate (R12241, EC 2.3.1.275). Catalysed by acyl phosphate:glycerol-3-phosphate acyltransferase: PRJBM_00802.
* CDP-diacylglycerol => Phosphatidylglycerophosphate. CDP-diacylglycerol + sn-Glycerol 3-phosphate <=> CMP + Phosphatidylglycerophosphate (R01801, EC 2.7.8.5). Catalysed by CDP-diacylglycerol---glycerol-3-phosphate 3-phosphatidyltransferase: pgsA (PRJBM_00562).
* CDP-diacylglycerol => Phosphatidylcholine. CDP-diacylglycerol + Choline <=> CMP + Phosphatidylcholine (R05794, EC 2.7.8.24). Catalysed by phosphatidylcholine synthase: pcsA (PRJBM_00839).

Name of this pathway: Glycerophospholipid metabolism - Bartonella henselae BM1374163
KEGG pathway bhn00564
Class: Metabolism > Lipid metabolism

## Modules complete in this genome
* Phosphatidylethanolamine (PE) biosynthesis, PA => PS => PE (M00093)
